Methionine and cysteine metabolism in Helicobacter pylori HP116Bi
Subsystem of AGORA2 Helicobacter pylori HP116Bi, a genome-scale metabolic model of Helicobacter pylori HP116Bi, version 2.01. It holds 13 reactions and 10 genes.
Reactions are grouped by the subsystem they have in other AGORA2 strains.

- 3-mercaptopyruvate + Sulfite => Pyruvate + thiosulfate(2-) in the cytoplasm. 3-Mercaptopyruvate:Cyanide Sulfurtransferase (EC 2.8.1.2), encoded by WP_025450469.1. Rhea 21743; KEGG R03105.
- hydrogen cyanide + 3-mercaptopyruvate => H+ + Pyruvate + thiocyanate in the cytoplasm. 3-Mercaptopyruvate Sulfurtransferase (EC 2.8.1.2), encoded by WP_025450469.1. KEGG R03106; MetaNetX MNXR101422.
- L-Methionine Sulfoxide + Reduced thioredoxin <=> H2O + L-methionine + Oxidized thioredoxin in the cytoplasm. L-methionine-S-oxide reductase, reversible (EC 1.8.4.13, 1.8.4.14), encoded by HMPREF1437_RS08130. MetaNetX MNXR83306.
- ATP + H2O + L-methionine => S-Adenosyl-L-methionine + phosphate + Diphosphate in the cytoplasm. Methionine Adenosyltransferase (EC 2.5.1.6), encoded by HMPREF1437_RS07985. Rhea 21083; KEGG R00177; MetaNetX MNXR101407.
- S-Ribosyl-L-homocysteine => 4,5-dihydroxy-2,3-pentanedione + L-homocysteine in the cytoplasm. S-ribosylhomocysteine cleavage enzyme (EC 4.4.1.21), encoded by WP_025450430.1 or HMPREF1437_RS06815. MetaNetX MNXR4623.
- L-homocysteine + L-serine => L-cystathionine + H2O in the cytoplasm. Cystathionine Beta-Synthase (EC 4.2.1.22), encoded by 1159065.3.512_8.peg. Rhea 10115; KEGG R01290; MetaNetX MNXR97019.
- L-cystathionine + H2O => 2-Oxobutanoate + L-cysteine + Ammonium in the cytoplasm. Cystathionine G-Lyase (EC 4.4.1.1), encoded by HMPREF1437_RS06820. Rhea 14008; KEGG R01001; MetaNetX MNXR97012.
- H2O + O-Succinyl-L-homoserine <=> 2-Oxobutanoate + H+ + Ammonium + Succinate in the cytoplasm. O-succinylhomoserine lyase (elimination), reversible (EC 4.2.99.9), encoded by WP_025450431.1. MetaNetX MNXR84197.
- L-cysteine + O-Succinyl-L-homoserine <=> L-cystathionine + H+ + Succinate in the cytoplasm. O-succinylhomoserine lyase reversible (EC 4.2.99.9), encoded by WP_025450431.1. MetaNetX MNXR15065.
- L-cysteine + H2O => Hydrogen sulfide + Ammonium + Pyruvate in the cytoplasm. Cysteine Desulfhydrase (EC 4.4.1.1), encoded by HMPREF1437_RS06820. MetaNetX MNXR82085.
- O-Acetyl-L-serine + Hydrogen sulfide => Acetate + L-cysteine + H+ in the cytoplasm. cysteine synthase (EC 2.5.1.47), encoded by 1159065.3.512_8.peg. MetaNetX MNXR30965.
- Acetyl-CoA + L-serine => O-Acetyl-L-serine + CoA in the cytoplasm. Serine acetyltransferase (EC 2.3.1.30), encoded by 1159065.3.1448_1.peg. MetaNetX MNXR4808.
- L-serine => Ammonium + Pyruvate in the cytoplasm. L-Serine Ammonia-Lyase Ec:4.3.1.17, encoded by HMPREF1437_RS07650 and HMPREF1437_RS07650. MetaNetX MNXR84190.